De Novo Triacylglycerol Biosynthesis TG(20:3(5Z,8Z,11Z)/16:0/20:5(5Z,8Z,11Z,14Z,17Z)) (SMP0155641)

Organism: Bos taurus
Category: Metabolite Pathway / Metabolic
Propagated by homology from SMP0023036

Description
A triglyceride (TG, triacylglycerol, TAG, or triacylglyceride) is an ester derived from glycerol and three fatty acids. Triglycerides are the main constituents of body fat in humans and other animals, as well as vegetable fat. They are also present in the blood to enable the bidirectional transference of adipose fat and blood glucose from the liver, and are a major component of human skin oils. (Wikipedia) De novo biosynthesis of triglycerides is also known as the phosphatidic acid pathway, and it is mainly associated with the liver and adipose tissue. All membrane-localized enzymes are coloured dark green in the image. First, dihydroxyacetone phosphate (or glycerone phosphate) from glycolysis is used by the cytosolic enzyme glycerol-3-phosphate dehydrogenase [NAD(+)] to synthesize sn-glycerol 3-phosphate. Second, the mitochondrial outer membrane enzyme glycerol-3-phosphate acyltransferase esterifies an acyl-group to the sn-1 position of sn-glycerol 3-phosphate to form 1-acyl-sn-glycerol 3-phosphate (lysophosphatidic acid or LPA). The next three steps are localized to the endoplasmic reticulum membrane. The enzyme 1-acyl-sn-glycerol-3-phosphate acyltransferase converts LPA into phosphatidic acid (1,2-diacyl-sn-glycerol 3-phosphate) by esterifying an acyl-group to the sn-2 position of the glycerol backbone. Next, magnesium-dependent phosphatidate phosphatase catalyzes the conversion of phosphatidic acid into diacylglycerol. Last, the enzyme diacylglycerol O-acyltransferase synthesizes triacylglycerol from diacylglycerol and a fatty acyl-CoA.

Proteins
Glycerol-3-phosphate dehydrogenase [NAD(+)], cytoplasmic (GPD1, Q5EA88)

Metabolites
Coenzyme A; DG(20:3(5Z,8Z,11Z)/16:0/0:0); Dihydroxyacetone phosphate; Eicosapentaenoyl-CoA; Glycerol 3-phosphate; Hydrogen Ion; LysoPA(20:3(5Z,8Z,11Z)/0:0); Meadoyl-CoA; NAD; NADH; PA(20:3(5Z,8Z,11Z)/16:0); Phosphate; TG(20:3(5Z,8Z,11Z)/16:0/20:5(5Z,8Z,11Z,14Z,17Z)); Water

Reactions among these elements
1. PA(20:3(5Z,8Z,11Z)/16:0) + Water => DG(20:3(5Z,8Z,11Z)/16:0/0:0) + Phosphate; catalyst: Phosphatidate phosphatase
2. DG(20:3(5Z,8Z,11Z)/16:0/0:0) + Eicosapentaenoyl-CoA => TG(20:3(5Z,8Z,11Z)/16:0/20:5(5Z,8Z,11Z,14Z,17Z)) + Coenzyme A; catalyst: Diacylglycerol O-acyltransferase
3. Dihydroxyacetone phosphate + NADH => Glycerol 3-phosphate + NAD; catalyst: Glycerol-3-phosphate dehydrogenase [NAD(+)], cytoplasmic (GPD1)
4. Meadoyl-CoA + Glycerol 3-phosphate => Coenzyme A + LysoPA(20:3(5Z,8Z,11Z)/0:0); catalyst: Glycerol-3-phosphate acyltransferase (GNPAT)

References
PMID 16305752, PMID 16276094, PMID 11860120, PMID 19393038, PMID 11827942, PMID 12077321